Valine, leucine and isoleucine degradation in Anaplasma phagocytophilum str. HZ
Subsystem of 212042.8 (emmamglass/PATHGENN), a genome-scale metabolic model of Anaplasma phagocytophilum str. HZ. It holds 9 reactions and 4 genes.
The model file names no subsystems; reactions are grouped by the subsystem or pathway that their identifiers have in BiGG, VMH, KEGG or MetaCyc, so a group may be only a fragment of its pathway.
The model names genes by KEGG entries, such as aph:APH_0364. These are probably homologs, not this organism's own genes.

reaction | equation | compartment | EC | gene rule | PMID
rxn20619_c: Propionyl-Coa Carboxylase | Propionyl-CoA + ATP + H2CO3 → D-methylmalonyl-CoA + ADP + Phosphate + H+ | cytosol | 6.4.1.3 | aph:APH_0364 or aph:APH_0415 | -
rxn02949_c: (S)-3-Hydroxyisobutyryl-CoA hydro-lyase | Methacrylyl-CoA + H2O ⇌ (S)-3-Hydroxyisobutyryl-CoA | cytosol | 4.2.1.17 | dex:HWD60_13890 | -
rxn35541_c: Enoyl-Coa Hydratase, 3-Hydroxyisovaleryl-Coa Forming | Dimethylacryloyl-CoA + H2O ⇌ 3-Hydroxyisovaleryl-CoA | cytosol | 4.2.1.17 | dex:HWD60_13890 | -
rxn37861_c: Unsaturated Acyl-Coa Hydratase | 2-methyl-3-hydroxy-butyryl-CoA ⇌ Tiglyl-CoA + H2O | cytosol | 4.2.1.17 | dex:HWD60_13890 | -
rxn13962_c: 3-Methyl-2-Oxobutanoate:Ferredoxin Oxidoreductase (Decarboxylating;Coa-2-Methylpropanoylating) | CoA + 3-Methyl-2-oxobutanoate + 2 Oxidizedferredoxin ⇌ CO2 + H+ + Isobutyryl-CoA + 2 Reducedferredoxin | cytosol | 1.2.7.7 | - | -
rxn35554_c: 3-methyl-2-oxobutanoate dehydrogenase, 4-Methyl-2-oxopentanoate transforming | 4MOP + TPP + H+ ⇌ 3-Methyl-1-hydroxybutyl-TPP + CO2 | cytosol | 1.2.4.4 | phm:PSMK_10410 | -
rxn35553_c: 3-methyl-2-oxobutanoate dehydrogenase, 3-Methyl-2-oxopentanoate transforming | 3MOP + TPP + H+ ⇌ 2-Methyl-1-hydroxybutyl-TPP + CO2 | cytosol | 1.2.4.4 | phm:PSMK_10410 | -
rxn35551_c: 3-methyl-2-oxobutanoate dehydrogenase, 2-Methyl-1-hydroxypropyl-ThPP transforming | 2-Methyl-1-hydroxypropyl-TPP + Lipoamide ⇌ TPP + S-(2-Methylpropionyl)-dihydrolipoamide | cytosol | 1.2.4.4 | phm:PSMK_10410 | -
rxn35549_c: 3-methyl-2-oxobutanoate dehydrogenase | TPP + H+ + 3-Methyl-2-oxobutanoate ⇌ CO2 + 2-Methyl-1-hydroxypropyl-TPP | cytosol | 1.2.4.4 | phm:PSMK_10410 | -

Genes: aph:APH_0364, aph:APH_0415, phm:PSMK_10410, dex:HWD60_13890